Peptidoglycan biosynthesis in Limosilactobacillus reuteri
Subsystem of Lactobacillus reuteri strain KLR4001 (Tjmoutinho/Lactobacillus), a genome-scale metabolic model of Limosilactobacillus reuteri. It holds 7 reactions and 4 genes.
The model file names no subsystems; reactions are grouped by the subsystem or pathway that their identifiers have in BiGG, VMH, KEGG or MetaCyc, so a group may be only a fragment of its pathway.

1. UDP-N-acetylmuramoyl-L-alanyl-D-glutamate:L-lysine gamma-ligase (ADP-forming), EC 6.3.2.7
   ATP + L-Lysine + UDP-N-acetylmuramoyl-L-alanyl-D-glutamate <-> ADP + Phosphate + H+ + UDP-N-acetylmuramoyl-L-alanyl-D-glutamyl-L-lysine  (cytosol)
   Genes: 1598_._303_._peg_._1641

2. Undecaprenyl-diphosphate phosphohydrolase, EC 3.6.1.27
   H2O + Bactoprenyl diphosphate -> Phosphate + 2 H+ + Undecaprenylphosphate  (cytosol)

3. UDPMurAc(oyl-L-Ala-D-gamma-Glu-L-Lys-D-Ala-D-Ala):undecaprenyl-phosphate phospho-N-acetylmuramoyl-pentapeptide-transferase, EC 2.7.8.13
   Undecaprenylphosphate + UDPMurAc(oyl-L-Ala-D-gamma-Glu-L-Lys-D-Ala-D-Ala) <-> UMP + MurAc(oyl-L-Ala-D-gamma-Glu-L-Lys-D-Ala-D-Ala)-diphospho- undecaprenol  (cytosol)
   Genes: 1598_._303_._peg_._683

4. UDP-N-acetylmuramoyl-L-alanyl-gamma-D-glutamyl-meso-2,6-diaminopimeloyl-D-alanyl-D-alanine:undecaprenyl-phosphate phospho-N-acetylmuramoyl-pentapeptide-transferase, EC 2.7.8.13
   Undecaprenylphosphate + UDP-N-acetylmuramoyl-L-alanyl-D-glutamyl-6-carboxy-L-lysyl-D-alanyl- D-alanine <-> UMP + Undecaprenyl-diphospho-N-acetylmuramoyl-L-alanyl-D-glutamyl-meso-2-6-diaminopimeloyl-D-alanyl-D-alanine  (cytosol)
   Genes: 1598_._303_._peg_._683

5. UDP-N-acetyl-D-glucosamine:undecaprenyl-diphospho-N-acetylmuramoyl-L-alanyl-gamma-D-glutamyl-meso-2,6-diaminopimeloyl-D-alanyl-D-alanine 4-beta-N-acetylglucosaminlytransferase, EC 2.4.1.227
   UDP-N-acetylglucosamine + Undecaprenyl-diphospho-N-acetylmuramoyl-L-alanyl-D-glutamyl-meso-2-6-diaminopimeloyl-D-alanyl-D-alanine <-> UDP + Undecaprenyl-diphospho-N-acetylmuramoyl--N-acetylglucosamine-L-ala-D-glu-meso-2-6-diaminopimeloyl-D-ala-D-ala  (cytosol)
   Genes: 1598_._303_._peg_._681

6. UDP-N-acetyl-D-glucosamine:N-acetyl-alpha-D-muramyl(oyl-L-Ala-gamma-D-Glu-L-Lys-D-Ala-D-Ala)-diphosphoundecaprenol 4-beta-N-acetylglucosaminlytransferase, EC 2.4.1.227
   UDP-N-acetylglucosamine + MurAc(oyl-L-Ala-D-gamma-Glu-L-Lys-D-Ala-D-Ala)-diphospho- undecaprenol <-> UDP + Undecaprenyl-diphospho-N-acetylmuramoyl-(N-acetylglucosamine)-L-alanyl-gamma-D-glutamyl-L-lysyl-D-alanyl-D-alanine  (cytosol)
   Genes: 1598_._303_._peg_._681

7. Undecaprenyl-diphospho-N-acetylmuramoyl-(N-acetylglucosamine)-L-alanyl-gamma-D-glutamyl-L-lysyl-D-alanyl-D-alanine:ammonia ligase (ADP-forming), EC 6.3.5.-
   ATP + NH3 + Undecaprenyl-diphospho-N-acetylmuramoyl-(N-acetylglucosamine)-L-alanyl-gamma-D-glutamyl-L-lysyl-D-alanyl-D-alanine -> ADP + Phosphate + H+ + Undecaprenyl-diphospho-N-acetylmuramoyl-(N-acetylglucosamine)-L-alanyl-D-isoglutaminyl-L-lysyl-D-alanyl-D-alanine  (cytosol)
   Genes: 1598_._303_._peg_._2068

Genes: 1598_._303_._peg_._681, 1598_._303_._peg_._683, 1598_._303_._peg_._1641, 1598_._303_._peg_._2068